One subsystem of Path2Models BMID000000142781, a genome-scale metabolic model of Pseudanabaena sp. PCC 7367: 2 reactions and 2 genes.
The model assigns no subsystems; reactions are grouped by the KEGG pathway of their KEGG reaction, so a group may be only a fragment of its pathway. Arrows are two-way because the pipeline did not curate directions.

reaction | equation | compartment | EC | gene rule | PMID
D-alanine:D-alanine ligase (ADP-forming) | H(+) + D-alanyl-D-alanine + ADP + phosphate <=> 2 D-alanine zwitterion + ATP | intracellular | 6.3.2.4 | Pse7367_0024 | -
alanine racemase | D-alanine zwitterion <=> L-alanine zwitterion | intracellular | 5.1.1.1 | Pse7367_2564 | -

Genes: Pse7367_0024, Pse7367_2564

Subsystem: D-Alanine metabolism